Alcanivorax-pacificus (paromita98/RECONSTRUCTION-OF-GENOME-SCALE-METABOLIC-MODEL): L-arginine degradation I (arginase pathway)
Organism: Isoalcanivorax pacificus
8 reactions and 2 genes.

1. L-Ornithine:2-oxo-acid aminotransferase (rxn00467_c0), EC 2.6.1.13
   2-Oxoglutarate + Ornithine <-> L-Glutamate + L-Glutamate5-semialdehyde  (cytosol)

2. L-Glutamate 5-semialdehyde:NAD+ oxidoreductase (rxn00183_c0), EC 1.2.1.88, 1.5.1.12
   H2O + NAD + L-Glutamate5-semialdehyde -> 2 H+ + NADH + L-Glutamate  (cytosol)
   Genes: NZ_CP004387_1_1605592_1607118 or NZ_CP004387_1_773321_771885

3. L-ornithine:2-oxoglutarate aminotransferase (rxn00468_c0), EC 2.6.1.13
   2-Oxoglutarate + Ornithine -> H2O + H+ + L-Glutamate + 3,4-Dihydro-2H-Pyrrole-2-carboxylate  (cytosol)

4. (S)-1-pyrroline-5-carboxylate:NAD+ oxidoreductase (rxn00503_c0), EC 1.2.1.88, 1.5.1.12
   2 H2O + NAD + 1-Pyrroline-5-carboxylate -> H+ + NADH + L-Glutamate  (cytosol)
   Genes: NZ_CP004387_1_1605592_1607118 or NZ_CP004387_1_773321_771885

5. (S)-1-pyrroline-5-carboxylate:NADP+ oxidoreductase (rxn00504_c0), EC 1.2.1.88, 1.5.1.12
   2 H2O + NADP + 1-Pyrroline-5-carboxylate -> H+ + L-Glutamate + NADPH  (cytosol)
   Genes: NZ_CP004387_1_1605592_1607118 or NZ_CP004387_1_773321_771885

6. L-1-Pyrroline-3-hydroxy-5-carboxylate:NAD+ oxidoreductase (rxn03071_c0), EC 1.2.1.88, 1.5.1.12
   2 H2O + NAD + 3-Hydroxy-L-1-pyrroline-5-carboxylate <-> H+ + NADH + 4-Hydroxy-L-glutamate  (cytosol)
   Genes: NZ_CP004387_1_1605592_1607118 or NZ_CP004387_1_773321_771885

7. L-1-Pyrroline-3-hydroxy-5-carboxylate:NADP+ oxidoreductase (rxn03072_c0), EC 1.2.1.88, 1.5.1.12
   2 H2O + NADP + 3-Hydroxy-L-1-pyrroline-5-carboxylate <-> H+ + NADPH + 4-Hydroxy-L-glutamate  (cytosol)
   Genes: NZ_CP004387_1_1605592_1607118 or NZ_CP004387_1_773321_771885

8. L-erythro-4-Hydroxyglutamate:NAD+ oxidoreductase (rxn03424_c0), EC 1.2.1.88, 1.5.1.12
   2 H+ + NADH + 4-Hydroxy-L-glutamate <-> H2O + NAD + L-4-Hydroxyglutamatesemialdehyde  (cytosol)
   Genes: NZ_CP004387_1_1605592_1607118 or NZ_CP004387_1_773321_771885

Genes: NZ_CP004387_1_1605592_1607118, NZ_CP004387_1_773321_771885